Arnold2014_WT_Cntl_Loopless_tpt2 (HAHerrmann/FluxSamplingCol0Fum2): oxidative phosphorylation
Organism: Arabidopsis thaliana
4 reactions and 66 genes.

1. NADH dehydrogenase (Q) (cplx1_m), EC 1.6.5.3
   5 H+, proton [mitochondrion] + NADH [mitochondrion] + Ubiquinone [mitochondrion] → NAD+ [mitochondrion] + 4 H+, proton [intermembraneSpace] + Ubiquinol [mitochondrion]
   Genes: (ATMG01275 or ATMG01120 or ATMG00516) and (ATMG00285 or ATMG01320) and ATMG00990 and (nad4 [ATMG00580] or nad4L [ATMG00650]) and (ATMG00513 or ATMG00665 or ATMG00060) and nad6 [ATMG00270] and nad7 [ATMG00510] and ATMG00070 and EMB1467 [AT5G37510] and AT5G11770 (AT1G79010 or AT1G16700) and CI51 [AT5G08530] and AT4G02580

2. ATP synthase (cplx5_m), EC 3.6.3.14
   Orthophosphate [mitochondrion] + 4 H+, proton [intermembraneSpace] + ADP [mitochondrion] ⇌ 3 H+, proton [mitochondrion] + H2O, water [mitochondrion] + ATP [mitochondrion]
   Genes: 3*(atp1 [ATMG01190]) and 3*(AT5G08670 or AT5G08690 or AT5G08680) and ATP3 [AT2G33040] and (ATP5 [AT5G13450] or AT5G47030) and AT1G51650 and (ATMG00410 or ATMG01170) and 2*(ATMG00640 or ATMG00480) and 12*(ATMG01080 or AT2G07671) and ATPQ [AT3G52300]

3. Cytc reductase (cplx3_m), EC 1.10.2.2
   2 H+, proton [mitochondrion] + Ubiquinol [mitochondrion] + 2 Oxidized cytochrome c [mitochondrion] → 2 Reduced cytochrome c [mitochondrion] + Ubiquinone [mitochondrion] + 4 H+, proton [intermembraneSpace]
   Genes: (AT1G51980 or MPPalpha [AT3G16480]) and MPPBETA [AT3G02090] and (AT2G07727 or ATMG00220) and (AT3G27240 or AT5G40810) and (AT5G13440 or AT5G13430) and (AT2G01090 or AT1G15120) and (AT4G32470 or AT5G25450) and (AT3G10860 or AT5G05370) and AT3G52730

4. Cytc oxidase (cplx4_m), EC 1.9.3.1
   8 H+, proton [mitochondrion] + 4 Reduced cytochrome c [mitochondrion] + O2, oxygen [mitochondrion] → 2 H2O, water [mitochondrion] + 4 H+, proton [intermembraneSpace] + 4 Oxidized cytochrome c [mitochondrion]
   Genes: cox1 [ATMG01360] and cox2 [ATMG00160] and ATMG00730 and (AT3G15640 or AT1G80230) and (AT2G47380 or AT3G62400 or AT5G61310) and AT4G37380 and (COX6B [AT1G22450] or AT5G57815 or AT4G28060)